Bacillus methanolicus MGA3 (MSB4MCF/Microbial-Cell-Factories): Pentose phosphate pathway
Organism: Bacillus methanolicus MGA3
10 reactions and 12 genes.
The model file names no subsystems; reactions are grouped by the subsystem or pathway that their identifiers have in BiGG, VMH, KEGG or MetaCyc, so a group may be only a fragment of its pathway.

1. ribose-5-phosphate isomerase, EC 5.3.1.6
   alpha-D-Ribose 5-phosphate <=> D-Ribulose 5-phosphate  (cytosol)
   Genes: BMMGA3_RS15515

2. ribulose 5-phosphate 3-epimerase, EC 5.1.3.1
   D-Xylulose 5-phosphate <=> D-Ribulose 5-phosphate  (cytosol)
   Genes: BMMGA3_RS16630 or BMMGA3_RS05730

3. Sedoheptulose 1,7-bisphosphate D-glyceraldehyde-3-phosphate-lyase, EC 4.1.2.13
   Sedoheptulose 1 7 bisphosphate <=> Dihydroxyacetone phosphate + D-Erythrose 4-phosphate  (cytosol)
   Genes: BMMGA3_RS16600

4. transaldolase, EC 2.2.1.2
   Glyceraldehyde 3-phosphate + Sedoheptulose 7-phosphate <=> D-Erythrose 4-phosphate + D-Fructose 6-phosphate  (cytosol)
   Genes: BMMGA3_RS15580

5. transketolase, EC 2.2.1.1
   D-Erythrose 4-phosphate + D-Xylulose 5-phosphate <=> D-Fructose 6-phosphate + Glyceraldehyde 3-phosphate  (cytosol)
   Genes: BMMGA3_RS06530 or BMMGA3_RS16605

6. transketolase, EC 2.2.1.1
   alpha-D-Ribose 5-phosphate + D-Xylulose 5-phosphate <=> Glyceraldehyde 3-phosphate + Sedoheptulose 7-phosphate  (cytosol)
   Genes: BMMGA3_RS06530 or BMMGA3_RS16605

7. glucose 6-phosphate dehydrogenase, EC 1.1.1.363, 1.1.1.49
   D-Glucose 6-phosphate + NADP+ <=> 6-phospho-D-glucono-1,5-lactone + H+ + NADPH  (cytosol)
   Genes: BMMGA3_RS06660 and BMMGA3_RS10790

8. _6-phosphogluconolactonase, EC 3.1.1.31
   6-phospho-D-glucono-1,5-lactone + H2O => 6-Phospho-D-gluconate + H+  (cytosol)
   Genes: BMMGA3_RS02755

9. phosphogluconate dehydrogenase, EC 1.1.1.351, 1.1.1.44
   6-Phospho-D-gluconate + NADP+ => CO2 + NADPH + D-Ribulose 5-phosphate  (cytosol)
   Genes: BMMGA3_RS10800

10. Glucose 6 phosphate isomerase, EC 5.1.3.15, 5.3.1.9
   D-Glucose 6-phosphate <=> Beta D glucose 6 phosphate  (cytosol)
   Genes: NEED_CURATION